Arginine and proline metabolism in Saccharomyces cerevisiae (strain ATCC 204508 / S288c)
Subsystem of Path2Models BMID000000141353, a genome-scale metabolic model of Saccharomyces cerevisiae (strain ATCC 204508 / S288c). It holds 46 reactions and 62 genes.
The model assigns no subsystems; reactions are grouped by the KEGG pathway of their KEGG reaction, so a group may be only a fragment of its pathway. Arrows are two-way because the pipeline did not curate directions.

1. 2-(Nomega-L-arginino)succinate arginine-lyase (fumarate-forming) (MNXR782_i), EC 4.3.2.1
   L-argininium(1+) + fumarate(2-) <=> (N(omega)-L-arginino)succinate(1-)  (intracellular)
   Genes: ARG4 [YHR018C] or MetaCyc_YHR018C_MONOMER

2. L-Citrulline:L-aspartate ligase (AMP-forming) (MNXR783_i), EC 6.3.4.5
   H(+) + diphosphate(3-) + AMP + (N(omega)-L-arginino)succinate(1-) <=> L-citrulline zwitterion + ATP + L-aspartate(1-)  (intracellular)
   Genes: ARG1 [YOL058W] or MetaCyc_YOL058W_MONOMER

3. Carbamoyl-phosphate:L-ornithine carbamoyltransferase (MNXR3940_i), EC 2.1.3.3
   H(+) + L-citrulline zwitterion + phosphate <=> L-ornithinium(1+) + carbamoyl phosphate(2-)  (intracellular)
   Genes: ARG3 [YJL088W] or MetaCyc_YJL088W_MONOMER

4. L-Arginine amidinohydrolase (MNXR780_i), EC 3.5.3.1
   H2O + L-argininium(1+) <=> L-ornithinium(1+) + urea  (intracellular)
   Genes: CAR1 [YPL111W] or MetaCyc_YPL111W_MONOMER

5. N2-Acetyl-L-ornithine:L-glutamate N-acetyltransferase (MNXR33559_i), EC 2.3.1.35
   L-ornithinium(1+) + N-acetyl-L-glutamate(2-) <=> N(2)-acetyl-L-ornithine zwitterion + L-glutamate  (intracellular)
   Genes: ARG7 [YMR062C] or MetaCyc_YJL071W_MONOMER or MetaCyc_YMR062C_MONOMER

6. N2-Acetyl-L-ornithine:2-oxoglutarate aminotransferase (MNXR30610_i), EC 2.6.1.11
   2-oxoglutarate + N(2)-acetyl-L-ornithine zwitterion <=> 2-acetamido-5-oxopentanoate + L-glutamate  (intracellular)
   Genes: ARG8 [YOL140W] or MetaCyc_YOL140W_MONOMER

7. N-acetyl-L-glutamate-5-semialdehyde:NADP+ 5-oxidoreductase (phosphrylating) (MNXR571_i), EC 1.2.1.38
   H(+) + N-acetyl-L-gamma-glutamyl phosphate(3-) + NADPH <=> 2-acetamido-5-oxopentanoate + NADP(+) + phosphate  (intracellular)
   Genes: ARG56 [YER069W]

8. L-Glutamate:NADP+ oxidoreductase (deaminating) (MNXR33333_i), EC 1.4.1.13, 1.4.1.2, 1.4.1.3, 1.4.1.4
   H2O + NADP(+) + L-glutamate <=> H(+) + NH4(+) + 2-oxoglutarate + NADPH  (intracellular)
   Genes: GDH3 [YAL062W] or GDH1 [YOR375C] or GLT1 [YDL171C] or GDH2 [YDL215C] or MetaCyc_YOR375C_MONOMER or MetaCyc_YAL062W_MONOMER

9. L-glutamate:NAD+ oxidoreductase (deaminating) (MNXR32818_i), EC 1.4.1.2, 1.4.1.3, 1.4.1.4
   H2O + NAD(+) + L-glutamate <=> H(+) + NADH(2-) + NH4(+) + 2-oxoglutarate  (intracellular)
   Genes: GDH2 [YDL215C] or GDH3 [YAL062W] or GDH1 [YOR375C] or GLT1 [YDL171C] or MetaCyc_YDL215C_MONOMER

10. L-Ornithine:2-oxo-acid aminotransferase (MNXR32762_i), EC 2.6.1.13
   L-ornithinium(1+) + 2-oxoglutarate <=> L-glutamic 5-semialdehyde zwitterion + L-glutamate  (intracellular)
   Genes: CAR2 [YLR438W] or MetaCyc_YLR438W_MONOMER

11. L-Glutamate 5-semialdehyde:NAD+ oxidoreductase (MNXR32297_i), EC 1.5.1.12
   H2O + L-glutamic 5-semialdehyde zwitterion + NAD(+) <=> 2 H(+) + NADH(2-) + L-glutamate  (intracellular)
   Genes: PUT2 [YHR037W]

12. L-Glutamate:ammonia ligase (ADP-forming) (MNXR32767_i), EC 6.3.1.2
   H(+) + L-glutamine zwitterion + ADP + phosphate <=> NH4(+) + ATP + L-glutamate  (intracellular)
   Genes: GLN1 [YPR035W] or MetaCyc_YPR035W_MONOMER

13. (S)-1-pyrroline-5-carboxylate:NAD+ oxidoreductase (MNXR32068_i), EC 1.5.1.-, 1.5.1.12
   2 H2O + (S)-1-pyrroline-5-carboxylate + NAD(+) <=> H(+) + NADH(2-) + L-glutamate  (intracellular)
   Genes: PUT2 [YHR037W] or MetaCyc_YHR037W_MONOMER

14. (S)-1-pyrroline-5-carboxylate:NADP+ oxidoreductase (MNXR32829_i), EC 1.5.1.12
   2 H2O + (S)-1-pyrroline-5-carboxylate + NADP(+) <=> H(+) + NADPH + L-glutamate  (intracellular)
   Genes: PUT2 [YHR037W] or MetaCyc_YHR037W_MONOMER

15. acetyl-CoA:L-glutamate N-acetyltransferase (MNXR30582_i), EC 2.1.4.1, 2.3.1.1
   H(+) + CoA + N-acetyl-L-glutamate(2-) <=> acetyl-CoA(4-) + L-glutamate  (intracellular)
   Genes: ARG2 [YJL071W] or ARG7 [YMR062C] or MetaCyc_YJL071W_MONOMER

16. L-erythro-4-hydroxyglutamate:2-oxoglutarate aminotransferase (MNXR59766_i), EC 2.6.1.1, 2.6.1.23
   2-oxoglutarate + 4-hydroxy-L-glutamate(1-) <=> L-glutamate + D-4-hydroxy-2-oxoglutarate  (intracellular)
   Genes: AAT1 [YKL106W] or AAT2 [YLR027C]

17. D-Aspartate:2-oxoglutarate aminotransferase (MNXR59767_i), EC 2.6.1.21
   4-hydroxy-L-glutamate(1-) + oxaloacetate <=> D-4-hydroxy-2-oxoglutarate + D-aspartate(1-)  (intracellular)
   Genes: AAT1 [YKL106W] or AAT2 [YLR027C]

18. ATP:L-glutamate 5-phosphotransferase (MNXR32778_i), EC 2.7.2.11
   ATP + L-glutamate <=> L-gamma-glutamyl phosphate(2-) + ADP  (intracellular)
   Genes: PRO1 [YDR300C] or MetaCyc_YDR300C_MONOMER

19. L-glutamate-5-semialdehyde:NADP+ 5-oxidoreductase (phosphorylating) (MNXR2454_i), EC 1.2.1.41
   H(+) + L-gamma-glutamyl phosphate(2-) + NADPH <=> L-glutamic 5-semialdehyde zwitterion + NADP(+) + phosphate  (intracellular)
   Genes: PRO2 [YOR323C] or MetaCyc_YOR323C_MONOMER

20. R03314 (MNXR2453_i)
   H(+) + H2O + (S)-1-pyrroline-5-carboxylate <=> L-glutamic 5-semialdehyde zwitterion  (intracellular)

21. L-Proline:NADP+ 5-oxidoreductase (MNXR55820_i), EC 1.5.1.2
   2 H(+) + (S)-1-pyrroline-5-carboxylate + NADPH <=> L-proline + NADP(+)  (intracellular)
   Genes: PRO3 [YER023W] or PUT1 [YLR142W] or MetaCyc_YER023W_MONOMER

22. trans-4-Hydroxy-L-proline:NADP+ 5-oxidoreductase (MNXR3012_i), EC 1.5.1.12, 1.5.1.2
   H(+) + H(+) + NADPH + 1-pyrroline-3-hydroxy-5-carboxylate <=> NADP(+) + trans-4-hydroxy-L-proline zwitterion  (intracellular)
   Genes: PRO3 [YER023W]

23. trans-4-Hydroxy-L-proline:NAD+ 5-oxidoreductase (MNXR3011_i), EC 1.5.1.12, 1.5.1.2
   H(+) + H(+) + NADH(2-) + 1-pyrroline-3-hydroxy-5-carboxylate <=> NAD(+) + trans-4-hydroxy-L-proline zwitterion  (intracellular)
   Genes: PRO3 [YER023W]

24. trans-4-Hydroxy-L-proline:(acceptor) oxidoreductase (MNXR59472_i), EC 1.5.-.-, 1.5.1.12, 1.5.99.8
   H(+) + FADH2 + 1-pyrroline-3-hydroxy-5-carboxylate <=> trans-4-hydroxy-L-proline zwitterion + FAD  (intracellular)
   Genes: PRO3 [YER023W]

25. L-Proline:NAD+ 5-oxidoreductase (MNXR4062_i), EC 1.5.1.2, 1.5.99.8
   H(+) + H(+) + NADH(2-) + (S)-1-pyrroline-5-carboxylate <=> L-proline + NAD(+)  (intracellular)
   Genes: PRO3 [YER023W] or PUT1 [YLR142W]

26. L-1-Pyrroline-3-hydroxy-5-carboxylate:NAD+ oxidoreductase (MNXR26532_i), EC 1.5.1.-, 1.5.1.12
   2 H2O + NAD(+) + 1-pyrroline-3-hydroxy-5-carboxylate <=> H(+) + NADH(2-) + 4-hydroxy-L-glutamate(1-)  (intracellular)
   Genes: PUT2 [YHR037W]

27. L-1-Pyrroline-3-hydroxy-5-carboxylate:NADP+ oxidoreductase (MNXR26535_i), EC 1.5.1.12
   2 H2O + NADP(+) + 1-pyrroline-3-hydroxy-5-carboxylate <=> H(+) + 4-hydroxy-L-glutamate(1-) + NADPH  (intracellular)
   Genes: PUT2 [YHR037W]

28. L-erythro-4-Hydroxyglutamate:NAD+ oxidoreductase (MNXR54919_i), EC 1.5.1.12, 1.5.99.8
   H2O + L-4-hydroxyglutamate semialdehyde + NAD(+) <=> 2 H(+) + NADH(2-) + 4-hydroxy-L-glutamate(1-)  (intracellular)
   Genes: PUT2 [YHR037W] or PUT1 [YLR142W]

29. 4-aminobutanal:NAD+ 1-oxidoreductase (MNXR337_i), EC 1.2.1.-, 1.2.1.19, 1.2.1.3
   H2O + 4-ammoniobutanal + NAD(+) <=> 2 H(+) + NADH(2-) + 4-aminobutanoate  (intracellular)
   Genes: ALD5 [YER073W] or ALD4 [YOR374W] or ALD6 [YPL061W]

30. 4-Aminobutyraldehyde:NAD+ oxidoreductase (MNXR14923_i), EC 1.2.1.3
   H2O + 4-ammoniobutanal + NADP(+) <=> 2 H(+) + 4-aminobutanoate + NADPH  (intracellular)
   Genes: ALD5 [YER073W] or ALD4 [YOR374W] or ALD6 [YPL061W]

31. N4-Acetylaminobutanal:NAD+ oxidoreductase (MNXR3689_i), EC 1.2.1.3
   2 H(+) + NADH(2-) + 4-acetamidobutanoate <=> 4-acetamidobutanal + H2O + NAD(+)  (intracellular)
   Genes: ALD5 [YER073W] or ALD4 [YOR374W] or ALD6 [YPL061W] or MetaCyc_YOR374W_MONOMER or MetaCyc_YPL061W_MONOMER or MetaCyc_YMR170C_MONOMER or MetaCyc_YMR169C_MONOMER

32. N-succinyl-L-glutamate 5-semialdehyde:NAD+ oxidoreductase (MNXR4831_i), EC 1.2.1.71
   2 H(+) + NADH(2-) + N-(3-carboxylatopropanoyl)-L-glutamate(3-) <=> N-succinyl-L-glutamic 5-semialdehyde(2-) + H2O + NAD(+)  (intracellular)
   Genes: MetaCyc_YOR374W_MONOMER or MetaCyc_YPL061W_MONOMER

33. L-proline:(acceptor) oxidoreductase (MNXR56693_i), EC 1.5.99.8
   H(+) + AH2 + (S)-1-pyrroline-5-carboxylate <=> L-proline + an oxidized electron acceptor  (intracellular)
   Genes: PUT1 [YLR142W] or PRO3 [YER023W] or MetaCyc_YLR142W_MONOMER

34. L-Glutamine amidohydrolase (MNXR32746_i), EC 1.4.1.13, 1.4.7.1, 3.5.1.2, 3.5.1.38, 4.3.3.6, 6.3.5.4, 6.3.5.5
   H2O + L-glutamine zwitterion <=> NH4(+) + L-glutamate  (intracellular)
   Genes: GLN1 [YPR035W]

35. 4-Guanidinobutanamide amidohydrolase (MNXR55041_i), EC 3.5.1.4
   H2O + 4-guanidiniumylbutanamide(1+) <=> 4-guanidinobutanoic acid zwitterion + NH4(+)  (intracellular)
   Genes: AMD2 [YDR242W] or MetaCyc_YDR242W_MONOMER

36. Creatinine iminohydrolase (MNXR5481_i), EC 3.5.4.1, 3.5.4.21
   H(+) + creatinine + H2O <=> NH4(+) + N-methylhydantoin  (intracellular)
   Genes: FCY1 [YPR062W]

37. Carbon-dioxide:ammonia ligase (ADP-forming,carbamate-phosphorylating) (MNXR6370_i), EC 6.3.4.16
   3 H(+) + carbamoyl phosphate(2-) + 2 ADP + phosphate <=> CO(2) + NH4(+) + H2O + 2 ATP  (intracellular)
   Genes: MetaCyc_YJR109C_MONOMER or MetaCyc_YOR303W_MONOMER

38. S-adenosyl-L-methionine carboxy-lyase [(5-deoxy-5-adenosyl)(3-aminopropyl)methylsulfonium-forming] (MNXR484_i), EC 4.1.1.50
   H(+) + S-adenosyl-L-methionine <=> CO(2) + S-adenosylmethioninaminium  (intracellular)
   Genes: SPE2 [YOL052C] or MetaCyc_YOL052C_MONOMER

39. S-adenosylmethioninamine:putrescine 3-aminopropyltransferase (MNXR4892_i), EC 2.5.1.16
   H(+) + spermidine(3+) + 5'-S-methyl-5'-thioadenosine <=> putrescine + S-adenosylmethioninaminium  (intracellular)
   Genes: SPE3 [YPR069C] or MetaCyc_YPR069C_MONOMER

40. S-adenosylmethioninamine:spermidine 3-aminopropyltransferase (MNXR4895_i), EC 2.5.1.16, 2.5.1.22
   H(+) + 5'-S-methyl-5'-thioadenosine + spermine(4+) <=> spermidine(3+) + S-adenosylmethioninaminium  (intracellular)
   Genes: SPE4 [YLR146C] or SPE3 [YPR069C] or MetaCyc_YLR146C_MONOMER

41. spermidine:oxygen oxidoreductase (spermidine-forming) (MNXR8924_i), EC 1.5.3.13, 1.5.3.16, 1.5.3.17
   H2O + dioxygen + spermine(4+) <=> spermidine(3+) + hydrogen peroxide + 3-ammoniopropanal  (intracellular)
   Genes: FMS1 [YMR020W] or MetaCyc_YMR020W_MONOMER

42. spermidine:oxygen oxidoreductase (3-aminopropanal-forming) (MNXR8966_i), EC 1.5.3.13, 1.5.3.17
   putrescine + hydrogen peroxide + 3-ammoniopropanal <=> spermidine(3+) + H2O + dioxygen  (intracellular)
   Genes: FMS1 [YMR020W]

43. L-ornithine carboxy-lyase (putrescine-forming) (MNXR3986_i), EC 4.1.1.17
   H(+) + L-ornithinium(1+) <=> putrescine + CO(2)  (intracellular)
   Genes: SPE1 [YKL184W] or MetaCyc_YKL184W_MONOMER

44. N2-Acetyl-L-ornithine amidohydrolase (MNXR437_i), EC 3.5.1.14, 3.5.1.16
   H2O + N(2)-acetyl-L-ornithine zwitterion <=> L-ornithinium(1+) + acetate  (intracellular)
   Genes: ARG7 [YMR062C]

45. Urea:carbon-dioxide ligase (ADP-forming) (MNXR5299_i), EC 6.3.4.6
   H(+) + urea-1-carboxylate + ADP + phosphate <=> urea + ATP + bicarbonate  (intracellular)
   Genes: DUR12 [YBR208C]

46. ATP:N-acetyl-L-glutamate 5-phosphotransferase (MNXR382_i), EC 2.7.2.8
   ATP + N-acetyl-L-glutamate(2-) <=> N-acetyl-L-gamma-glutamyl phosphate(3-) + ADP  (intracellular)
   Genes: ARG56 [YER069W] or MetaCyc_YER069W_MONOMER

Genes: ARG1, MetaCyc_YOL058W_MONOMER, ARG4, MetaCyc_YHR018C_MONOMER, GDH2, GDH3, GDH1, GLT1, MetaCyc_YDL215C_MONOMER, MetaCyc_YOR375C_MONOMER, MetaCyc_YAL062W_MONOMER, GLN1, MetaCyc_YPR035W_MONOMER, PUT2, MetaCyc_YHR037W_MONOMER, SPE3, MetaCyc_YPR069C_MONOMER, SPE2, MetaCyc_YOL052C_MONOMER, SPE4, MetaCyc_YLR146C_MONOMER, ARG3, MetaCyc_YJL088W_MONOMER, CAR1, MetaCyc_YPL111W_MONOMER, ARG2, ARG7, MetaCyc_YJL071W_MONOMER, ARG56, MetaCyc_YER069W_MONOMER, ARG8, MetaCyc_YOL140W_MONOMER, MetaCyc_YMR062C_MONOMER, CAR2, MetaCyc_YLR438W_MONOMER, PRO3, PUT1, MetaCyc_YER023W_MONOMER, MetaCyc_YLR142W_MONOMER, AAT1, AAT2, AMD2, MetaCyc_YDR242W_MONOMER, SPE1, MetaCyc_YKL184W_MONOMER, PRO1, MetaCyc_YDR300C_MONOMER, PRO2, MetaCyc_YOR323C_MONOMER, ALD5, ALD4, ALD6, MetaCyc_YOR374W_MONOMER, MetaCyc_YPL061W_MONOMER, MetaCyc_YMR170C_MONOMER, MetaCyc_YMR169C_MONOMER, DUR12, FCY1, FMS1, MetaCyc_YMR020W_MONOMER, MetaCyc_YJR109C_MONOMER, MetaCyc_YOR303W_MONOMER